AGORA2 Campylobacter coli Z156: Glycerophospholipid metabolism
Organism: Campylobacter coli Z156
138 reactions and 35 genes.

- S-Adenosyl-L-homocysteine + H2O => Adenine + S-Ribosyl-L-homocysteine in the cytosol. S-adenosylhomocysteine nucleosidase (EC 3.2.2.9), no gene assigned.
- 14-methyl-hexa-decanoyl-ACP + CoA <=> acyl carrier protein + fa12coa,Anteiso-C17:0 CoA Anteisoheptadecanoyl-CoA in the cytosol. 14-methyl-hexa-decanoyl-ACP[acyl-carrier-protein] transferase (EC 2.3.1.180), encoded by CCO99_RS05775 or WP_002786251.1.
- 2-methylbutanoyl-CoA(4-) + acyl carrier protein <=> 2-methylbutanoyl-ACP,2-methylbutyryl-ACP + CoA in the cytosol. 2-methylbutanoyl-CoA[acyl-carrier-protein] transferase (EC 2.3.1.180), encoded by CCO99_RS05775 or WP_002786251.1.
- 12-methyl-tetra-decanoyl-ACP + CoA <=> acyl carrier protein + fa4coa,Anteiso-C15:0 CoA Anteisopentadecanoyl-CoA in the cytosol. 12-methyl-tetra-decanoyl-ACP[acyl-carrier-protein] transferase (EC 2.3.1.180), encoded by CCO99_RS05775 or WP_002786251.1.
- acyl carrier protein + isobutyryl-CoA(4-) <=> 2-methylpropionyl-ACP,isobutyryl-ACP + CoA in the cytosol. 2-methylpropionyl-CoA[acyl-carrier-protein] transferase (EC 2.3.1.180), encoded by CCO99_RS05775 or WP_002786251.1.
- 14-methyl-pentadecanoyl-ACP + CoA <=> acyl carrier protein + fa6coa,Iso-C16:0 CoA Isohexadecanoyl-CoA in the cytosol. 14-methyl-pentadecanoyl-ACP[acyl-carrier-protein] transferase (EC 2.3.1.180), encoded by WP_002786251.1 or CCO99_RS05775.
- 15-methyl-hexa-decanoyl-ACP + CoA <=> acyl carrier protein + fa11coa, Iso-C17:0 CoA Isoheptadecanoyl-CoA in the cytosol. 15-methyl-hexa-decanoyl-ACP[acyl-carrier-protein] transferase (EC 2.3.1.180), encoded by WP_002786251.1 or CCO99_RS05775.
- 13-methyl-tetra-decanoyl-ACP + CoA <=> acyl carrier protein + fa3coa,Iso-C15:0 CoA Isopentadecanoyl-CoA in the cytosol. 13-methyl-tetra-decanoyl-ACP[acyl-carrier-protein] transferase (EC 2.3.1.180), encoded by CCO99_RS05775 or WP_002786251.1.
- 12-methyl-tridecanoyl-ACP + CoA <=> acyl carrier protein + fa1coa,Iso-C14:0 CoA Isotetradecanoyl-CoA in the cytosol. 12-methyl-tridecanoyl-ACP[acyl-carrier-protein] transferase (EC 2.3.1.180), encoded by WP_002786251.1 or CCO99_RS05775.
- acyl carrier protein + Isovaleryl-CoA <=> 3-methylbutanoyl-ACP,isovaleryl-ACP + CoA in the cytosol. 3-methylbutanoyl-CoA[acyl-carrier-protein] transferase (EC 2.3.1.180), encoded by WP_002786251.1 or CCO99_RS05775.
- acyl carrier protein + Malonyl-CoA => CoA + Malonyl-[acyl-carrier protein] in the cytosol. Malonyl CoAacyl carrier protein S malonyltransferase, encoded by CCO99_RS05775 or WP_002786251.1.
- CoA + Palmitoyl-ACP (n-C16:0ACP) <=> acyl carrier protein + Palmitoyl-CoA (n-C16:0CoA) in the cytosol. hexadecanoyl-ACP[acyl-carrier-protein] transferase (EC 2.3.1.180), encoded by CCO99_RS05775 or WP_002786251.1.
- CoA + Octadecanoyl-ACP (n-C18:0ACP) <=> acyl carrier protein + Stearoyl-CoA (n-C18:0CoA) in the cytosol. stearyl-ACP[acyl-carrier-protein] transferase (EC 2.3.1.180), encoded by CCO99_RS05775 or WP_002786251.1.
- CoA + Myristoyl-ACP (n-C14:0ACP) <=> acyl carrier protein + Tetradecanoyl-CoA (n-C14:0CoA) in the cytosol. tetradecanoyl-ACP[acyl-carrier-protein] transferase (EC 2.3.1.180), encoded by WP_002786251.1 or CCO99_RS05775.
- 1-tetradecanoyl-sn-glycerol 3-phosphate + Tetradecanoyl-CoA (n-C14:0CoA) => CoA + 1,2-ditetradecanoyl-sn-glycerol 3-phosphate in the cytosol. myristoyl-1-acylglycerol-3-phosphate O-acyltransferase (EC 2.3.1.51), encoded by WP_025431522.1 or CCO99_RS04170.
- CTP + H+ + 1,2-ditetradecanoyl-sn-glycerol 3-phosphate => CDP-1,2-ditetradecanoylglycerol + Diphosphate in the cytosol. CDP-diacylglycerol synthetase (n-C14:0) (EC 2.7.7.41), encoded by WP_002783928.1 or CCO99_RS08100.
- CDP-1,2-ditetradecanoylglycerol + Glycerol 3-phosphate => CMP + H+ + Phosphatidylglycerophosphate (ditetradecanoyl, n-C14:0) in the cytosol. Phosphatidylglycerol synthase (n-C14:0) (EC 2.7.8.5), encoded by pgsA or CCO99_RS02095.
- H2O + Phosphatidylglycerophosphate (ditetradecanoyl, n-C14:0) => Phosphatidylglycerol (ditetradecanoyl, n-C14:0) + phosphate in the cytosol. phosphatidylglycerol phosphate phosphatase (n-C14:0) (EC 3.1.3.27), encoded by FOC43_RS08120 or CCO99_RS01680.
- CDP-1,2-ditetradecanoylglycerol + L-serine => CMP + H+ + phosphatidylserine (ditetradecanoyl, n-C14:0) in the cytosol. Phosphatidylserine syntase (n-C14:0) (EC 2.7.8.8), encoded by WP_002780658.1 or CCO99_RS00775.
- H+ + phosphatidylserine (ditetradecanoyl, n-C14:0) => CO2 + phosphatidylethanolamine (ditetradecanoyl, n-C14:0) in the cytosol. Phosphatidylserine decarboxylase (n-C14:0) (EC 4.1.1.65), encoded by CCO99_RS03325 or FOC43_RS03415.
- 1-octadecanoyl-sn-glycerol 3-phosphate + Stearoyl-CoA (n-C18:0CoA) => CoA + 1,2-dioctadecanoyl-sn-glycerol 3-phosphate in the cytosol. stearoyl-1-acylglycerol-3-phosphate O-acyltransferase (EC 2.3.1.51), encoded by WP_025431522.1 or CCO99_RS04170.
- CTP + H+ + 1,2-dioctadecanoyl-sn-glycerol 3-phosphate => CDP-1,2-dioctadecanoylglycerol + Diphosphate in the cytosol. CDP-diacylglycerol synthetase (n-C18:0) (EC 2.7.7.41), encoded by CCO99_RS08100 or WP_002783928.1.
- CDP-1,2-dioctadecanoylglycerol + Glycerol 3-phosphate => CMP + H+ + Phosphatidylglycerophosphate (dioctadecanoyl, n-C18:0) in the cytosol. Phosphatidylglycerol synthase (n-C18:0) (EC 2.7.8.5), encoded by pgsA or CCO99_RS02095.
- H2O + Phosphatidylglycerophosphate (dioctadecanoyl, n-C18:0) => Phosphatidylglycerol (dioctadecanoyl, n-C18:0) + phosphate in the cytosol. phosphatidylglycerol phosphate phosphatase (n-C18:0) (EC 3.1.3.27), encoded by FOC43_RS08120 or CCO99_RS01680.
- 2 Phosphatidylglycerol (dioctadecanoyl, n-C18:0) <=> cardiolipin (tetraoctadecanoyl, n-C18:0) + Glycerol in the cytosol. stearoyl-cardiolipin synthase (EC 2.7.8.-), no gene assigned.
- 2 Phosphatidylglycerol (14-methyl-hexadecanoyl, anteiso-C17) <=> cardiolipin (14-methyl-hexadecanoyl, anteiso-C17) + Glycerol in the cytosol. anteisoheptadecanoyl-cardiolipin synthase (EC 2.7.8.-), no gene assigned.
- 2 Phosphatidylglycerol (15-methyl-hexadecanoyl, iso-C17) <=> cardiolipin (15-methyl-hexadecanoyl, iso-C17) + Glycerol in the cytosol. isoheptadecanoyl-cardiolipin synthase (EC 2.7.8.-), no gene assigned.
- CDP-1,2-dioctadecanoylglycerol + L-serine => CMP + H+ + phosphatidylserine (dioctadecanoyl, n-C18:0) in the cytosol. Phosphatidylserine syntase (n-C18:0) (EC 2.7.8.8), encoded by CCO99_RS00775 or WP_002780658.1.
- H+ + phosphatidylserine (dioctadecanoyl, n-C18:0) => CO2 + phosphatidylethanolamine (dioctadecanoyl, n-C18:0) in the cytosol. Phosphatidylserine decarboxylase (n-C18:0) (EC 4.1.1.65), encoded by CCO99_RS03325 or FOC43_RS03415.
- 1-hexadecanoyl-sn-glycerol 3-phosphate + Palmitoyl-CoA (n-C16:0CoA) => CoA + 1,2-dihexadecanoyl-sn-glycerol 3-phosphate in the cytosol. palmitoyl-1-acylglycerol-3-phosphate O-acyltransferase (EC 2.3.1.51), encoded by WP_025431522.1 or CCO99_RS04170.
- CTP + H+ + 1,2-dihexadecanoyl-sn-glycerol 3-phosphate => CDP-1,2-dihexadecanoylglycerol + Diphosphate in the cytosol. CDP-diacylglycerol synthetase (n-C16:0) (EC 2.7.7.41), encoded by WP_002783928.1 or CCO99_RS08100.
- CDP-1,2-dihexadecanoylglycerol + Glycerol 3-phosphate => CMP + H+ + Phosphatidylglycerophosphate (dihexadecanoyl, n-C16:0) in the cytosol. Phosphatidylglycerol synthase (n-C16:0) (EC 2.7.8.5), encoded by pgsA or CCO99_RS02095.
- H2O + Phosphatidylglycerophosphate (dihexadecanoyl, n-C16:0) => Phosphatidylglycerol (dihexadecanoyl, n-C16:0) + phosphate in the cytosol. phosphatidylglycerol phosphate phosphatase (n-C16:0) (EC 3.1.3.27), encoded by FOC43_RS08120 or CCO99_RS01680.
- CDP-1,2-dihexadecanoylglycerol + L-serine => CMP + H+ + phosphatidylserine (dihexadecanoyl, n-C16:0) in the cytosol. Phosphatidylserine syntase (n-C16:0) (EC 2.7.8.8), encoded by WP_002780658.1 or CCO99_RS00775.
- H+ + phosphatidylserine (dihexadecanoyl, n-C16:0) => CO2 + phosphatidylethanolamine (dihexadecanoyl, n-C16:0) in the cytosol. Phosphatidylserine decarboxylase (n-C16:0) (EC 4.1.1.65), encoded by CCO99_RS03325 or FOC43_RS03415.
- 1-isotetradecanoyl-sn-glycerol 3-phosphate (12-methyl-tridecanoyl, iso-C14) + fa1coa,Iso-C14:0 CoA Isotetradecanoyl-CoA => CoA + H+ + 1,2-diisotetradecanoyl-sn-glycerol 3-phosphate (12-methyl-tridecanoyl, iso-C14) in the cytosol. isotetradecanoyl-1-acylglycerol-3-phosphate O-acyltransferase (EC 2.3.1.51), encoded by WP_025431522.1 or CCO99_RS04170.
- CTP + H+ + 1,2-diisotetradecanoyl-sn-glycerol 3-phosphate (12-methyl-tridecanoyl, iso-C14) => CDP-1,2-diisotetradecanoylglycerol (12-methyl-tridecanoyl, iso-C14) + Diphosphate in the cytosol. isotetradecanoyl-phosphatidate cytidylyltransferase (EC 2.7.7.41), encoded by WP_002783928.1 or CCO99_RS08100.
- CDP-1,2-diisotetradecanoylglycerol (12-methyl-tridecanoyl, iso-C14) + Glycerol 3-phosphate => CMP + H+ + Phosphatidylglycerophosphate (12-methyltridecanoyl, iso-C14) in the cytosol. isotetradecanoyl-CDPdiacylglycerolsn-glycerol-3-phosphate 3-phosphatidyltransferase (EC 2.7.8.5), encoded by pgsA or CCO99_RS02095.
- H2O + Phosphatidylglycerophosphate (12-methyltridecanoyl, iso-C14) => Phosphatidylglycerol (12-methyltridecanoyl, iso-C14) + phosphate in the cytosol. isotetradecanoyl-Phosphatidylglycerophosphate phosphohydrolase (EC 3.1.3.27), encoded by FOC43_RS08120 or CCO99_RS01680.
- CDP-1,2-diisotetradecanoylglycerol (12-methyl-tridecanoyl, iso-C14) + L-serine => CMP + H+ + Phosphatidylserine (12-methyl-tridecanoyl, iso-C14) in the cytosol. isotetradecanoyl-CDPdiacylglycerol-serine O-phosphatidyltransferase (EC 2.7.8.8), encoded by CCO99_RS00775 or WP_002780658.1.
- H+ + Phosphatidylserine (12-methyl-tridecanoyl, iso-C14) => CO2 + Phosphatidylethanolamine (12-methyl-tridecanoyl, iso-C14) in the cytosol. isotetradecanoyl-phosphatidylserine decarboxylase (EC 4.1.1.65), encoded by CCO99_RS03325 or FOC43_RS03415.
- Glycerol 3-phosphate + H+ + fa1coa,Iso-C14:0 CoA Isotetradecanoyl-CoA => 1-isotetradecanoyl-sn-glycerol 3-phosphate (12-methyl-tridecanoyl, iso-C14) + CoA in the cytosol. isotetradecanoyl-glycerol-3-phosphate O-acyltransferase (EC 2.3.1.15), encoded by plsY or (CCO99_RS02690 and CCO99_RS08395).
- 1-isopentadecanoyl-sn-glycerol 3-phosphate (13-methyl-tetradecanoyl, iso-C15) + fa3coa,Iso-C15:0 CoA Isopentadecanoyl-CoA => CoA + H+ + 1,2-diisopentadecanoyl-sn-glycerol 3-phosphate (13-methyl-tetradecanoyl, iso-C15) in the cytosol. isopentadecanoyl-1-acylglycerol-3-phosphate O-acyltransferase (EC 2.3.1.51), encoded by CCO99_RS04170 or WP_025431522.1.
- CTP + H+ + 1,2-diisopentadecanoyl-sn-glycerol 3-phosphate (13-methyl-tetradecanoyl, iso-C15) => CDP-1,2-diisopentadecanoylglycerol (13-methyl-tetradecanoyl, iso-C15) + Diphosphate in the cytosol. isopentadecanoyl-phosphatidate cytidylyltransferase (EC 2.7.7.41), encoded by WP_002783928.1 or CCO99_RS08100.
- CDP-1,2-diisopentadecanoylglycerol (13-methyl-tetradecanoyl, iso-C15) + Glycerol 3-phosphate => CMP + H+ + Phosphatidylglycerophosphate (13-methyltetradecanoyl, iso-C15) in the cytosol. isopentadecanoyl-CDPdiacylglycerolsn-glycerol-3-phosphate 3-phosphatidyltransferase (EC 2.7.8.5), encoded by CCO99_RS02095 or pgsA.
- H2O + Phosphatidylglycerophosphate (13-methyltetradecanoyl, iso-C15) => Phosphatidylglycerol (13-methyltetradecanoyl, iso-C15) + phosphate in the cytosol. isopentadecanoyl-Phosphatidylglycerophosphate phosphohydrolase (EC 3.1.3.27), encoded by FOC43_RS08120 or CCO99_RS01680.
- CDP-1,2-diisopentadecanoylglycerol (13-methyl-tetradecanoyl, iso-C15) + L-serine => CMP + H+ + Phosphatidylserine (13-methyl-tetradecanoyl, iso-C15) in the cytosol. isopentadecanoyl-CDPdiacylglycerol-serine O-phosphatidyltransferase (EC 2.7.8.8), encoded by CCO99_RS00775 or WP_002780658.1.
- H+ + Phosphatidylserine (13-methyl-tetradecanoyl, iso-C15) => CO2 + Phosphatidylethanolamine (13-methyl-tetradecanoyl, iso-C15) in the cytosol. isopentadecanoyl-phosphatidylserine decarboxylase (EC 4.1.1.65), encoded by CCO99_RS03325 or FOC43_RS03415.
- Glycerol 3-phosphate + H+ + fa3coa,Iso-C15:0 CoA Isopentadecanoyl-CoA => 1-isopentadecanoyl-sn-glycerol 3-phosphate (13-methyl-tetradecanoyl, iso-C15) + CoA in the cytosol. isopentadecanoyl-glycerol-3-phosphate O-acyltransferase (EC 2.3.1.15), encoded by plsY or (CCO99_RS02690 and CCO99_RS08395).
- 1-isoheptadecanoyl-sn-glycerol 3-phosphate (15-methyl-hexadecanoyl, iso-C17) + fa11coa, Iso-C17:0 CoA Isoheptadecanoyl-CoA => CoA + 1,2-diisoheptadecanoyl-sn-glycerol 3-phosphate (15-methyl-hexadecanoyl, iso-C17) in the cytosol. isoheptadecanoyl-1-acylglycerol-3-phosphate O-acyltransferase (EC 2.3.1.51), encoded by CCO99_RS04170 or WP_025431522.1.
- CTP + H+ + 1,2-diisoheptadecanoyl-sn-glycerol 3-phosphate (15-methyl-hexadecanoyl, iso-C17) => CDP-1,2-diisoheptadecanoylglycerol (15-methyl-hexadecanoyl, iso-C17) + Diphosphate in the cytosol. isoheptadecanoyl-phosphatidate cytidylyltransferase (EC 2.7.7.41), encoded by CCO99_RS08100 or WP_002783928.1.
- CDP-1,2-diisoheptadecanoylglycerol (15-methyl-hexadecanoyl, iso-C17) + Glycerol 3-phosphate => CMP + H+ + Phosphatidylglycerophosphate (15-methyl-hexadecanoyl, iso-C17) in the cytosol. isoheptadecanoyl-CDPdiacylglycerolsn-glycerol-3-phosphate 3-phosphatidyltransferase (EC 2.7.8.5), encoded by pgsA or CCO99_RS02095.
- H2O + Phosphatidylglycerophosphate (15-methyl-hexadecanoyl, iso-C17) => Phosphatidylglycerol (15-methyl-hexadecanoyl, iso-C17) + phosphate in the cytosol. isoheptadecanoyl-Phosphatidylglycerophosphate phosphohydrolase (EC 3.1.3.27), encoded by FOC43_RS08120 or CCO99_RS01680.
- CDP-1,2-diisoheptadecanoylglycerol (15-methyl-hexadecanoyl, iso-C17) + L-serine => CMP + H+ + Phosphatidylserine (15-methyl-hexadecanoyl, iso-C17) in the cytosol. isoheptadecanoyl-CDPdiacylglycerol-serine O-phosphatidyltransferase (EC 2.7.8.8), encoded by WP_002780658.1 or CCO99_RS00775.
- H+ + Phosphatidylserine (15-methyl-hexadecanoyl, iso-C17) => CO2 + Phosphatidylethanolamine (15-methyl-hexadecanoyl, iso-C17) in the cytosol. isoheptadecanoyl-phosphatidylserine decarboxylase (EC 4.1.1.65), encoded by FOC43_RS03415 or CCO99_RS03325.
- Glycerol 3-phosphate + fa11coa, Iso-C17:0 CoA Isoheptadecanoyl-CoA => 1-isoheptadecanoyl-sn-glycerol 3-phosphate (15-methyl-hexadecanoyl, iso-C17) + CoA in the cytosol. isoheptadecanoyl-glycerol-3-phosphate O-acyltransferase (EC 2.3.1.15), encoded by plsY or (CCO99_RS02690 and CCO99_RS08395).
- 1-isohexadecanoyl-sn-glycerol 3-phosphate (14-methyl-pentadecanoyl, iso-C16) + fa6coa,Iso-C16:0 CoA Isohexadecanoyl-CoA => CoA + H+ + 1,2-diisohexadecanoyl-sn-glycerol 3-phosphate (14-methyl-pentadecanoyl, iso-C16) in the cytosol. isohexadecanoyl-1-acylglycerol-3-phosphate O-acyltransferase (EC 2.3.1.51), encoded by WP_025431522.1 or CCO99_RS04170.
- CTP + H+ + 1,2-diisohexadecanoyl-sn-glycerol 3-phosphate (14-methyl-pentadecanoyl, iso-C16) => CDP-1,2-diisohexadecanoylglycerol (14-methyl-pentadecanoyl, iso-C16) + Diphosphate in the cytosol. isohexadecanoyl-phosphatidate cytidylyltransferase (EC 2.7.7.41), encoded by CCO99_RS08100 or WP_002783928.1.
- CDP-1,2-diisohexadecanoylglycerol (14-methyl-pentadecanoyl, iso-C16) + Glycerol 3-phosphate => CMP + H+ + Phosphatidylglycerophosphate (14-methylpentadecanoyl, iso-C16) in the cytosol. isohexadecanoyl-CDPdiacylglycerolsn-glycerol-3-phosphate 3-phosphatidyltransferase (EC 2.7.8.5), encoded by pgsA or CCO99_RS02095.
- H2O + Phosphatidylglycerophosphate (14-methylpentadecanoyl, iso-C16) => Phosphatidylglycerol (14-methylpentadecanoyl, iso-C16) + phosphate in the cytosol. isohexadecanoyl-Phosphatidylglycerophosphate phosphohydrolase (EC 3.1.3.27), encoded by CCO99_RS01680 or FOC43_RS08120.
- CDP-1,2-diisohexadecanoylglycerol (14-methyl-pentadecanoyl, iso-C16) + L-serine => CMP + H+ + Phosphatidylserine (14-methyl-pentadecanoyl, iso-C16) in the cytosol. isohexadecanoyl-CDPdiacylglycerol-serine O-phosphatidyltransferase (EC 2.7.8.8), encoded by CCO99_RS00775 or WP_002780658.1.
- H+ + Phosphatidylserine (14-methyl-pentadecanoyl, iso-C16) => CO2 + Phosphatidylethanolamine (14-methyl-pentadecanoyl, iso-C16) in the cytosol. isohexadecanoyl-phosphatidylserine decarboxylase (EC 4.1.1.65), encoded by FOC43_RS03415 or CCO99_RS03325.
- Glycerol 3-phosphate + H+ + fa6coa,Iso-C16:0 CoA Isohexadecanoyl-CoA => 1-isohexadecanoyl-sn-glycerol 3-phosphate (14-methyl-pentadecanoyl, iso-C16) + CoA in the cytosol. isohexadecanoyl-glycerol-3-phosphate O-acyltransferase (EC 2.3.1.15), encoded by plsY or (CCO99_RS08395 and CCO99_RS02690).
- 1-anteisopentadecanoyl-sn-glycerol 3-phosphate (12-methyl-tetradecanoyl, anteiso-C15) + fa4coa,Anteiso-C15:0 CoA Anteisopentadecanoyl-CoA => CoA + H+ + 1,2-dianteisopentadecanoyl-sn-glycerol 3-phosphate (12-methyl-tetradecanoyl, anteiso-C15) in the cytosol. anteisopentadecanoyl-1-acylglycerol-3-phosphate O-acyltransferase (EC 2.3.1.51), encoded by CCO99_RS04170 or WP_025431522.1.
- CTP + H+ + 1,2-dianteisopentadecanoyl-sn-glycerol 3-phosphate (12-methyl-tetradecanoyl, anteiso-C15) => CDP-1,2-dianteisopentadecanoylglycerol (12-methyl-tetradecanoyl, anteiso-C15) + Diphosphate in the cytosol. anteisopentadecanoyl-phosphatidate cytidylyltransferase (EC 2.7.7.41), encoded by WP_002783928.1 or CCO99_RS08100.
- CDP-1,2-dianteisopentadecanoylglycerol (12-methyl-tetradecanoyl, anteiso-C15) + Glycerol 3-phosphate => CMP + H+ + Phosphatidylglycerophosphate (12-methyl-tetradecanoyl, anteiso-C15) in the cytosol. anteisopentadecanoyl-CDPdiacylglycerolsn-glycerol-3-phosphate 3-phosphatidyltransferase (EC 2.7.8.5), encoded by CCO99_RS02095 or pgsA.
- H2O + Phosphatidylglycerophosphate (12-methyl-tetradecanoyl, anteiso-C15) => Phosphatidylglycerol (12-methyl-tetradecanoyl, anteiso-C15) + phosphate in the cytosol. anteisopentadecanoyl-Phosphatidylglycerophosphate phosphohydrolase (EC 3.1.3.27), encoded by FOC43_RS08120 or CCO99_RS01680.
- CDP-1,2-dianteisopentadecanoylglycerol (12-methyl-tetradecanoyl, anteiso-C15) + L-serine => CMP + H+ + Phosphatidylserine (12-methyl-tetradecanoyl, anteiso-C15) in the cytosol. anteisopentadecanoyl-CDPdiacylglycerol-serine O-phosphatidyltransferase (EC 2.7.8.8), encoded by WP_002780658.1 or CCO99_RS00775.
- H+ + Phosphatidylserine (12-methyl-tetradecanoyl, anteiso-C15) => CO2 + Phosphatidylethanolamine (12-methyl-tetradecanoyl, anteiso-C15) in the cytosol. anteisopentadecanoyl-phosphatidylserine decarboxylase (EC 4.1.1.65), encoded by FOC43_RS03415 or CCO99_RS03325.
- fa4coa,Anteiso-C15:0 CoA Anteisopentadecanoyl-CoA + Glycerol 3-phosphate + H+ => 1-anteisopentadecanoyl-sn-glycerol 3-phosphate (12-methyl-tetradecanoyl, anteiso-C15) + CoA in the cytosol. anteisopentadecanoyl-glycerol-3-phosphate O-acyltransferase (EC 2.3.1.15), encoded by plsY or (CCO99_RS02690 and CCO99_RS08395).
- 1-anteisoheptadecanoyl-sn-glycerol 3-phosphate (14-methyl-hexadecanoyl, anteiso-C17) + fa12coa,Anteiso-C17:0 CoA Anteisoheptadecanoyl-CoA => CoA + 1,2-dianteisoheptadecanoyl-sn-glycerol 3-phosphate (14-methyl-hexadecanoyl, anteiso-C17) in the cytosol. anteisoheptadecanoyl-1-acylglycerol-3-phosphate O-acyltransferase (EC 2.3.1.51), encoded by WP_025431522.1 or CCO99_RS04170.
- CTP + H+ + 1,2-dianteisoheptadecanoyl-sn-glycerol 3-phosphate (14-methyl-hexadecanoyl, anteiso-C17) => CDP-1,2-dianteisoheptadecanoylglycerol (14-methyl-hexadecanoyl, anteiso-C17) + Diphosphate in the cytosol. anteisoheptadecanoyl-phosphatidate cytidylyltransferase (EC 2.7.7.41), encoded by WP_002783928.1 or CCO99_RS08100.
- CDP-1,2-dianteisoheptadecanoylglycerol (14-methyl-hexadecanoyl, anteiso-C17) + Glycerol 3-phosphate => CMP + H+ + Phosphatidylglycerophosphate (14-methyl-hexadecanoyl, anteiso-C17) in the cytosol. anteisoheptadecanoyl-CDPdiacylglycerolsn-glycerol-3-phosphate 3-phosphatidyltransferase (EC 2.7.8.5), encoded by CCO99_RS02095 or pgsA.
- H2O + Phosphatidylglycerophosphate (14-methyl-hexadecanoyl, anteiso-C17) => Phosphatidylglycerol (14-methyl-hexadecanoyl, anteiso-C17) + phosphate in the cytosol. anteisoheptadecanoyl-Phosphatidylglycerophosphate phosphohydrolase (EC 3.1.3.27), encoded by FOC43_RS08120 or CCO99_RS01680.
- CDP-1,2-dianteisoheptadecanoylglycerol (14-methyl-hexadecanoyl, anteiso-C17) + L-serine => CMP + H+ + Phosphatidylserine (14-methyl-hexadecanoyl, anteiso-C17) in the cytosol. anteisoheptadecanoyl-CDPdiacylglycerol-serine O-phosphatidyltransferase (EC 2.7.8.8), encoded by CCO99_RS00775 or WP_002780658.1.
- H+ + Phosphatidylserine (14-methyl-hexadecanoyl, anteiso-C17) => CO2 + Phosphatidylethanolamine (14-methyl-hexadecanoyl, anteiso-C17) in the cytosol. anteisoheptadecanoyl-phosphatidylserine decarboxylase (EC 4.1.1.65), encoded by CCO99_RS03325 or FOC43_RS03415.
- fa12coa,Anteiso-C17:0 CoA Anteisoheptadecanoyl-CoA + Glycerol 3-phosphate => 1-anteisoheptadecanoyl-sn-glycerol 3-phosphate (14-methyl-hexadecanoyl, anteiso-C17) + CoA in the cytosol. anteisoheptadecanoyl-glycerol-3-phosphate O-acyltransferase (EC 2.3.1.15), encoded by plsY or (CCO99_RS08395 and CCO99_RS02690).
- N-Acyl-L-amino acid + H2O <=> R total + H+ + L-2-Amino acid in the cytosol. N-Acyl-L-amino-acid amidohydrolase, encoded by WP_002786159.1.
- ATP + CoA + Pimelate => AMP + Pimeloyl-CoA + Diphosphate in the cytosol. 6-carboxyhexanoate-CoA ligase (EC 6.2.1.14), no gene assigned.
- Choline + NADP+ <=> betaine aldehyde + H+ + NADPH in the cytosol. Choline dehydrogenase (NADP), encoded by WP_002847511.1 or CCO99_RS08210.
- 1,2-Diacyl-sn-glycerol (didodecanoyl, n-C12:0) + ATP => ADP + H+ + 1,2-didodecanoyl-sn-glycerol 3-phosphate in the cytosol. diacylglycerol kinase (n-C12:0) (EC 2.7.1.107), encoded by FOC43_RS06245 or CCO99_RS02950.
- CTP + H+ + 1,2-didodecanoyl-sn-glycerol 3-phosphate => CDP-1,2-didodecanoylglycerol + Diphosphate in the cytosol. CDP-diacylglycerol synthetase (n-C12:0) (EC 2.7.7.41), encoded by CCO99_RS08100 or WP_002783928.1.
- CDP-1,2-didodecanoylglycerol + Glycerol 3-phosphate => CMP + H+ + Phosphatidylglycerophosphate (didodecanoyl, n-C12:0) in the cytosol. Phosphatidylglycerol synthase (n-C12:0) (EC 2.7.8.5), encoded by pgsA or CCO99_RS02095.
- H2O + Phosphatidylglycerophosphate (didodecanoyl, n-C12:0) => Phosphatidylglycerol (didodecanoyl, n-C12:0) + phosphate in the cytosol. phosphatidylglycerol phosphate phosphatase (n-C14:0) (EC 3.1.3.27), encoded by FOC43_RS08120 or CCO99_RS01680.
- CDP-1,2-didodecanoylglycerol + L-serine => CMP + H+ + phosphatidylserine (didodecanoyl, n-C12:0) in the cytosol. Phosphatidylserine syntase (n-C12:0) (EC 2.7.8.8), encoded by CCO99_RS00775 or WP_002780658.1.
- H+ + phosphatidylserine (didodecanoyl, n-C12:0) => CO2 + phosphatidylethanolamine (didodecanoyl, n-C12:0) in the cytosol. Phosphatidylserine decarboxylase (n-C12:0) (EC 4.1.1.65), encoded by FOC43_RS03415 or CCO99_RS03325.
- 1,2-Diacyl-sn-glycerol (ditetradecanoyl, n-C14:0) + ATP => ADP + H+ + 1,2-ditetradecanoyl-sn-glycerol 3-phosphate in the cytosol. diacylglycerol kinase (n-C14:0) (EC 2.7.1.107), encoded by CCO99_RS02950 or FOC43_RS06245.
- 1,2-Diacyl-sn-glycerol (ditetradec-7-enoyl, n-C14:1) + ATP => ADP + H+ + 1,2-ditetradec-7-enoyl-sn-glycerol 3-phosphate in the cytosol. diacylglycerol kinase (n-C14:1) (EC 2.7.1.107), encoded by CCO99_RS02950 or FOC43_RS06245.
- CTP + H+ + 1,2-ditetradec-7-enoyl-sn-glycerol 3-phosphate => CDP-1,2-ditetradec-7-enoylglycerol + Diphosphate in the cytosol. CDP-diacylglycerol synthetase (n-C14:1) (EC 2.7.7.41), encoded by WP_002783928.1 or CCO99_RS08100.
- CDP-1,2-ditetradec-7-enoylglycerol + Glycerol 3-phosphate => CMP + H+ + Phosphatidylglycerophosphate (ditetradec-7-enoyl, n-C14:1) in the cytosol. Phosphatidylglycerol synthase (n-C14:1) (EC 2.7.8.5), encoded by pgsA or CCO99_RS02095.
- H2O + Phosphatidylglycerophosphate (ditetradec-7-enoyl, n-C14:1) => Phosphatidylglycerol (ditetradec-7-enoyl, n-C14:1) + phosphate in the cytosol. phosphatidylglycerol phosphate phosphatase (n-C14:1) (EC 3.1.3.27), encoded by CCO99_RS01680 or FOC43_RS08120.
- CDP-1,2-ditetradec-7-enoylglycerol + L-serine => CMP + H+ + phosphatidylserine (ditetradec-7-enoyl, n-C14:1) in the cytosol. Phosphatidylserine syntase (n-C14:1) (EC 2.7.8.8), encoded by CCO99_RS00775 or WP_002780658.1.
- H+ + phosphatidylserine (ditetradec-7-enoyl, n-C14:1) => CO2 + phosphatidylethanolamine (ditetradec-7-enoyl, n-C14:1) in the cytosol. Phosphatidylserine decarboxylase (n-C14:1) (EC 4.1.1.65), encoded by CCO99_RS03325 or FOC43_RS03415.
- 1,2-Diacyl-sn-glycerol (dihexadecanoyl, n-C16:0) + ATP => ADP + H+ + 1,2-dihexadecanoyl-sn-glycerol 3-phosphate in the cytosol. diacylglycerol kinase (n-C16:0) (EC 2.7.1.107), encoded by FOC43_RS06245 or CCO99_RS02950.
- 1,2-Diacyl-sn-glycerol (dihexadec-9-enoyl, n-C16:1) + ATP => ADP + H+ + 1,2-dihexadec-9-enoyl-sn-glycerol 3-phosphate in the cytosol. diacylglycerol kinase (n-C16:1) (EC 2.7.1.107), encoded by FOC43_RS06245 or CCO99_RS02950.
- CTP + H+ + 1,2-dihexadec-9-enoyl-sn-glycerol 3-phosphate => CDP-1,2-dihexadec-9-enoylglycerol + Diphosphate in the cytosol. CDP-diacylglycerol synthetase (n-C16:1) (EC 2.7.7.41), encoded by WP_002783928.1 or CCO99_RS08100.
- CDP-1,2-dihexadec-9-enoylglycerol + Glycerol 3-phosphate => CMP + H+ + Phosphatidylglycerophosphate (dihexadec-9-enoyl, n-C16:1) in the cytosol. Phosphatidylglycerol synthase (n-C16:1) (EC 2.7.8.5), encoded by CCO99_RS02095 or pgsA.
- H2O + Phosphatidylglycerophosphate (dihexadec-9-enoyl, n-C16:1) => Phosphatidylglycerol (dihexadec-9-enoyl, n-C16:1) + phosphate in the cytosol. phosphatidylglycerol phosphate phosphatase (n-C16:1) (EC 3.1.3.27), encoded by FOC43_RS08120 or CCO99_RS01680.
- CDP-1,2-dihexadec-9-enoylglycerol + L-serine => CMP + H+ + phosphatidylserine (dihexadec-9-enoyl, n-C16:1) in the cytosol. Phosphatidylserine syntase (n-C16:1) (EC 2.7.8.8), encoded by CCO99_RS00775 or WP_002780658.1.
- H+ + phosphatidylserine (dihexadec-9-enoyl, n-C16:1) => CO2 + phosphatidylethanolamine (dihexadec-9enoyl, n-C16:1) in the cytosol. Phosphatidylserine decarboxylase (n-C16:1) (EC 4.1.1.65), encoded by CCO99_RS03325 or FOC43_RS03415.
- 1,2-Diacyl-sn-glycerol (dioctadecanoyl, n-C18:0) + ATP => ADP + H+ + 1,2-dioctadecanoyl-sn-glycerol 3-phosphate in the cytosol. diacylglycerol kinase (n-C18:0) (EC 2.7.1.107), encoded by FOC43_RS06245 or CCO99_RS02950.
- 1,2-Diacyl-sn-glycerol (dioctadec-11-enoyl, n-C18:1) + ATP => ADP + H+ + 1,2-dioctadec-11-enoyl-sn-glycerol 3-phosphate in the cytosol. diacylglycerol kinase (n-C18:1) (EC 2.7.1.107), encoded by CCO99_RS02950 or FOC43_RS06245.
- CTP + H+ + 1,2-dioctadec-11-enoyl-sn-glycerol 3-phosphate => CDP-1,2-dioctadec-11-enoylglycerol + Diphosphate in the cytosol. CDP-diacylglycerol synthetase (n-C18:1) (EC 2.7.7.41), encoded by CCO99_RS08100 or WP_002783928.1.
- CDP-1,2-dioctadec-11-enoylglycerol + Glycerol 3-phosphate => CMP + H+ + Phosphatidylglycerophosphate (dioctadec-11-enoyl, n-C18:1) in the cytosol. Phosphatidylglycerol synthase (n-C18:1) (EC 2.7.8.5), encoded by pgsA or CCO99_RS02095.
- H2O + Phosphatidylglycerophosphate (dioctadec-11-enoyl, n-C18:1) => Phosphatidylglycerol (dioctadec-11-enoyl, n-C18:1) + phosphate in the cytosol. phosphatidylglycerol phosphate phosphatase (n-C18:1) (EC 3.1.3.27), encoded by FOC43_RS08120 or CCO99_RS01680.
- CDP-1,2-dioctadec-11-enoylglycerol + L-serine => CMP + H+ + phosphatidylserine (dioctadec-11-enoyl, n-C18:1) in the cytosol. Phosphatidylserine syntase (n-C18:1) (EC 2.7.8.8), encoded by WP_002780658.1 or CCO99_RS00775.
- H+ + phosphatidylserine (dioctadec-11-enoyl, n-C18:1) => CO2 + phosphatidylethanolamine (dioctadec-11-enoyl, n-C18:1) in the cytosol. Phosphatidylserine decarboxylase (n-C18:1) (EC 4.1.1.65), encoded by CCO99_RS03325 or FOC43_RS03415.
- (2-Aminoethyl)phosphonate + CTP + H+ => CMP-2-aminoethylphosphonate + Diphosphate in the cytosol. Ethanolamine-Phosphate Cytidylyltransferase (EC 2.7.7.14), encoded by CCO99_RS07830.
- Dodecanoyl-ACP (n-C12:0ACP) + Glycerol 3-phosphate => 1-acyl-sn-glycerol 3-phosphate(2-) + acyl carrier protein in the cytosol. glycerol-3-phosphate acyltransferase (C12:0) (EC 2.3.1.15), encoded by plsY or (CCO99_RS02690 and CCO99_RS08395).
- 1-acyl-sn-glycerol 3-phosphate(2-) + Dodecanoyl-ACP (n-C12:0ACP) => acyl carrier protein + 1,2-didodecanoyl-sn-glycerol 3-phosphate in the cytosol. 1-tetradecanoyl-sn-glycerol 3-phosphate O-acyltransferase (n-C12:0) (EC 2.3.1.51), encoded by WP_025431522.1 or CCO99_RS04170.
- Glycerol 3-phosphate + Myristoyl-ACP (n-C14:0ACP) => 1-tetradecanoyl-sn-glycerol 3-phosphate + acyl carrier protein in the cytosol. glycerol-3-phosphate acyltransferase (C14:0) (EC 2.3.1.15), encoded by plsY or (CCO99_RS08395 and CCO99_RS02690).
- 1-tetradecanoyl-sn-glycerol 3-phosphate + Myristoyl-ACP (n-C14:0ACP) => acyl carrier protein + 1,2-ditetradecanoyl-sn-glycerol 3-phosphate in the cytosol. 1-tetradecanoyl-sn-glycerol 3-phosphate O-acyltransferase (n-C14:0) (EC 2.3.1.51), encoded by CCO99_RS04170 or WP_025431522.1.
- Glycerol 3-phosphate + cis-tetradec-7-enoyl-[acyl-carrier protein] (n-C14:1) => 1-tetradec-7-enoyl-sn-glycerol 3-phosphate + acyl carrier protein in the cytosol. glycerol-3-phosphate acyltransferase (C14:1) (EC 2.3.1.15), encoded by plsY or (CCO99_RS08395 and CCO99_RS02690).
- 1-tetradec-7-enoyl-sn-glycerol 3-phosphate + cis-tetradec-7-enoyl-[acyl-carrier protein] (n-C14:1) => acyl carrier protein + 1,2-ditetradec-7-enoyl-sn-glycerol 3-phosphate in the cytosol. 1-tetradec-7-enoyl-sn-glycerol 3-phosphate O-acyltransferase (n-C14:1) (EC 2.3.1.51), encoded by CCO99_RS04170 or WP_025431522.1.
- Glycerol 3-phosphate + Palmitoyl-ACP (n-C16:0ACP) => 1-hexadecanoyl-sn-glycerol 3-phosphate + acyl carrier protein in the cytosol. glycerol-3-phosphate acyltransferase (C16:0) (EC 2.3.1.15), encoded by plsY or (CCO99_RS08395 and CCO99_RS02690).
- 1-hexadecanoyl-sn-glycerol 3-phosphate + Palmitoyl-ACP (n-C16:0ACP) => acyl carrier protein + 1,2-dihexadecanoyl-sn-glycerol 3-phosphate in the cytosol. 1-hexadecanoyl-sn-glycerol 3-phosphate O-acyltransferase (n-C16:0) (EC 2.3.1.51), encoded by CCO99_RS04170 or WP_025431522.1.
- Glycerol 3-phosphate + cis-hexadec-9-enoyl-[acyl-carrier protein] (n-C16:1) => 1-hexadec-9-enoyl-sn-glycerol 3-phosphate + acyl carrier protein in the cytosol. glycerol-3-phosphate acyltransferase (C16:1) (EC 2.3.1.15), encoded by plsY or (CCO99_RS08395 and CCO99_RS02690).
- 1-hexadec-9-enoyl-sn-glycerol 3-phosphate + cis-hexadec-9-enoyl-[acyl-carrier protein] (n-C16:1) => acyl carrier protein + 1,2-dihexadec-9-enoyl-sn-glycerol 3-phosphate in the cytosol. 1-hexadec-7-enoyl-sn-glycerol 3-phosphate O-acyltransferase (n-C16:1) (EC 2.3.1.51), encoded by WP_025431522.1 or CCO99_RS04170.
- Glycerol 3-phosphate + Octadecanoyl-ACP (n-C18:0ACP) => 1-octadecanoyl-sn-glycerol 3-phosphate + acyl carrier protein in the cytosol. glycerol-3-phosphate acyltransferase (C18:0) (EC 2.3.1.15), encoded by plsY or (CCO99_RS08395 and CCO99_RS02690).
- 1-octadecanoyl-sn-glycerol 3-phosphate + Octadecanoyl-ACP (n-C18:0ACP) => acyl carrier protein + 1,2-dioctadecanoyl-sn-glycerol 3-phosphate in the cytosol. 1-octadecanoyl-sn-glycerol 3-phosphate O-acyltransferase (n-C18:0) (EC 2.3.1.51), encoded by WP_025431522.1 or CCO99_RS04170.
- Glycerol 3-phosphate + cis-octadec-11-enoyl-[acyl-carrier protein] (n-C18:1) => 1-octadec-11-enoyl-sn-glycerol 3-phosphate + acyl carrier protein in the cytosol. glycerol-3-phosphate acyltransferase (C18:1) (EC 2.3.1.15), encoded by plsY or (CCO99_RS08395 and CCO99_RS02690).
- 1-octadec-11-enoyl-sn-glycerol 3-phosphate + cis-octadec-11-enoyl-[acyl-carrier protein] (n-C18:1) => acyl carrier protein + 1,2-dioctadec-11-enoyl-sn-glycerol 3-phosphate in the cytosol. 1-octadec-7-enoyl-sn-glycerol 3-phosphate O-acyltransferase (n-C18:1) (EC 2.3.1.51), encoded by CCO99_RS04170 or WP_025431522.1.
- Glycerol 3-phosphate + NAD+ <=> Dihydroxyacetone phosphate + H+ + NADH in the cytosol. Glycerol-3-Phosphate Dehydrogenase (NAD) (EC 1.1.1.94), encoded by CCO99_RS06905 or CCO99_RS06905.
- Acyl coenzyme A + Dihydroxyacetone phosphate <=> 1-acylglycerone 3-phosphate(2-) + CoA + H+ in the cytosol. Acyl-CoA:glycerone-phosphate O-acyltransferase, encoded by CCO99_RS05365 or WP_002779370.1.
- Glycerol 3-phosphate + NADP+ => Dihydroxyacetone phosphate + H+ + NADPH in the cytosol. glycerol-3-phosphate dehydrogenase (NADP) (EC 1.1.1.94), encoded by CCO99_RS06905 or CCO99_RS06905.
- Glycerol 3-phosphate + Ubiquinone-8 => Dihydroxyacetone phosphate + Ubiquinol-8 in the cytosol. glycerol-3-phosphate dehydrogenase (ubiquinone-8) (EC 1.1.99.5), encoded by FOC43_RS01685.
- FAD + Glycerol 3-phosphate => Dihydroxyacetone phosphate + FADH2 in the cytosol. glycerol 3 phosphate dehydrogenase FAD irreversible, encoded by FOC43_RS01685.
- cholesterol + Phosphatidylcholine => lysophosphatidylcholine + cholesterol ester in the cytosol. Phosphatidylcholine:Sterol O-Acyltransferase (EC 2.3.1.43), encoded by CCO99_RS08520 or WP_002783227.1.
- 2-Acyl-Sn-Glycero-3-Phosphocholine <=> lysophosphatidylcholine in the cytosol. Lysolecithin 2,3-acylmutase, encoded by glmM or CCO99_RS07820 or CCO99_RS02680.
- 1,2-Dianteisoheptadecanoyl-sn-glycerol + ATP => ADP + H+ + 1,2-dianteisoheptadecanoyl-sn-glycerol 3-phosphate (14-methyl-hexadecanoyl, anteiso-C17) in the cytosol. anteisoheptadecanoyl-Diacylglycerol kinase (EC 2.7.1.107), encoded by CCO99_RS02950 or FOC43_RS06245.
- 1,2-Dianteisopentadecanoyl-sn-glycerol + ATP => ADP + H+ + 1,2-dianteisopentadecanoyl-sn-glycerol 3-phosphate (12-methyl-tetradecanoyl, anteiso-C15) in the cytosol. anteisopentadecanoyl-Diacylglycerol kinase (EC 2.7.1.107), encoded by CCO99_RS02950 or FOC43_RS06245.
- 1,2-Diisoheptadecanoyl-sn-glycerol + ATP => ADP + H+ + 1,2-diisoheptadecanoyl-sn-glycerol 3-phosphate (15-methyl-hexadecanoyl, iso-C17) in the cytosol. isoheptadecanoyl-Diacylglycerol kinase (EC 2.7.1.107), encoded by FOC43_RS06245 or CCO99_RS02950.
- 1,2-Diisohexadecanoyl-sn-glycerol + ATP => ADP + H+ + 1,2-diisohexadecanoyl-sn-glycerol 3-phosphate (14-methyl-pentadecanoyl, iso-C16) in the cytosol. isohexadecanoyl-Diacylglycerol kinase (EC 2.7.1.107), encoded by CCO99_RS02950 or FOC43_RS06245.
- 1,2-Diisopentadecanoyl-sn-glycerol + ATP => ADP + H+ + 1,2-diisopentadecanoyl-sn-glycerol 3-phosphate (13-methyl-tetradecanoyl, iso-C15) in the cytosol. isopentadecanoyl-Diacylglycerol kinase (EC 2.7.1.107), encoded by FOC43_RS06245 or CCO99_RS02950.
- 1,2-Diisotetradecanoyl-sn-glycerol + ATP => ADP + H+ + 1,2-diisotetradecanoyl-sn-glycerol 3-phosphate (12-methyl-tridecanoyl, iso-C14) in the cytosol. isotetradecanoyl-Diacylglycerol kinase (EC 2.7.1.107), encoded by CCO99_RS02950 or FOC43_RS06245.
- N-methylethanolaminium phosphate(1-) + CTP + H+ <=> CDP-N-methylethanolamine + Diphosphate in the cytosol. CTP:N-methylethanolamine-phosphate cytidylyltransferase, encoded by CCO99_RS01695.
- CTP + O-phosphonatoethanaminium(1-) + H+ => CDP-ethanolamine(1-) + Diphosphate in the cytosol. Phosphoethanolamine Cytidyltransferase (EC 2.7.7.14), encoded by CCO99_RS07830.
- 1-alkyl 2-acylglycerol + CDP-ethanolamine(1-) + H+ => 1-alkyl 2-acylglycerol 3-phosphoethanolamine + CMP + H2O in the cytosol. Alkyl Acylglycerol Phosphoethanolamine Transferase, encoded by mraY or CCO99_RS04585.